A KEGG organism pathway
Organism: Bordetella holmesii 44057 (Prokaryotes > Bacteria > Betaproteobacteria > Bordetella)
Genes are placed on KEGG's reference pathway by orthology. The organism may not use every step.
Only part of this genome's gene assignments is listed here.

## Reaction sequence 1 (genes listed for only part of it)
1. L-Glutamate => L-Glutamyl-tRNA(Glu). tRNA(Glu) + L-Glutamate + ATP <=> L-Glutamyl-tRNA(Glu) + Diphosphate + AMP (R05578, EC 6.1.1.17). Catalysed by glutamyl-tRNA synthetase: gltX (D558_1990).
2. L-Glutamyl-tRNA(Glu) => (S)-4-Amino-5-oxopentanoate. L-Glutamyl-tRNA(Glu) + NADPH + H+ <=> (S)-4-Amino-5-oxopentanoate + tRNA(Glu) + NADP+ (R04109, EC 1.2.1.70). Catalysed by glutamyl-tRNA reductase: hemA (D558_1091).
3. (S)-4-Amino-5-oxopentanoate => 5-Aminolevulinate. 5-Aminolevulinate <=> (S)-4-Amino-5-oxopentanoate (R02272, EC 5.4.3.8). Catalysed by glutamate-1-semialdehyde 2,1-aminomutase: hemL (D558_1945).
4. 5-Aminolevulinate => Porphobilinogen. 2 5-Aminolevulinate <=> Porphobilinogen + 2 H2O (R00036, EC 4.2.1.24). Catalysed by porphobilinogen synthase: D558_1452.
5. Porphobilinogen => Hydroxymethylbilane. 4 Porphobilinogen + H2O <=> Hydroxymethylbilane + 4 Ammonia (R00084, EC 2.5.1.61). Catalysed by hydroxymethylbilane synthase: hemC (D558_3152).
6. Hydroxymethylbilane => Uroporphyrinogen III. Hydroxymethylbilane <=> Uroporphyrinogen III + H2O (R03165, EC 4.2.1.75). Catalysed by uroporphyrinogen-III synthase: D558_3154.
7. Uroporphyrinogen III => Coproporphyrinogen III. Uroporphyrinogen III <=> Coproporphyrinogen III + 4 CO2 (R03197, EC 4.1.1.37). Catalysed by uroporphyrinogen decarboxylase: D558_1747.
8. Coproporphyrinogen III => Protoporphyrinogen IX. Coproporphyrinogen III + Oxygen <=> Protoporphyrinogen IX + 2 CO2 + 2 H2O (R03220, EC 1.3.3.3). Catalysed by coproporphyrinogen III oxidase: D558_0030. Alternatively: Coproporphyrinogen III + 2 S-Adenosyl-L-methionine <=> Protoporphyrinogen IX + 2 CO2 + 2 L-Methionine + 2 5'-Deoxyadenosine (R06895, EC 1.3.98.3). Catalysed by oxygen-independent coproporphyrinogen III oxidase: hemN (D558_3211).
9. Protoporphyrinogen IX => Protoporphyrin. Reaction R03222 or R09489 or R12605.
10. Protoporphyrin => Heme. Protoporphyrin + Fe2+ <=> Heme + 2 H+ (R00310, EC 4.98.1.1). Catalysed by protoporphyrin/coproporphyrin ferrochelatase: hemH (D558_0230).

## Reaction sequence 2
1. Chorismate <=> 4-Hydroxybenzoate. 4-Hydroxybenzoate + Pyruvate <=> Chorismate (R01302, EC 4.1.3.40). Catalysed by chorismate lyase: D558_3324.
2. 4-Hydroxybenzoate + all-trans-Polyprenyl diphosphate => 4-Hydroxy-3-polyprenylbenzoate. all-trans-Polyprenyl diphosphate + 4-Hydroxybenzoate <=> 4-Hydroxy-3-polyprenylbenzoate + Diphosphate (R05000, EC 2.5.1.39). Catalysed by 4-hydroxybenzoate polyprenyltransferase: ubiA (D558_1307).
3. 4-Hydroxy-3-polyprenylbenzoate => 2-Polyprenylphenol. 2-Polyprenylphenol + CO2 <=> 4-Hydroxy-3-polyprenylbenzoate (R04985, EC 4.1.1.98). Catalysed by 4-hydroxy-3-polyprenylbenzoate decarboxylase: ubiD (D558_3006); flavin prenyltransferase: D558_1087.
4. 2-Polyprenylphenol => 2-Polyprenyl-6-hydroxyphenol. 2-Polyprenylphenol + NADPH + H+ + Oxygen <=> 2-Polyprenyl-6-hydroxyphenol + NADP+ + H2O (R08768, EC 1.14.13.240). Catalysed by 2-polyprenylphenol 6-hydroxylase: D558_1725.
5. 2-Polyprenyl-6-hydroxyphenol => 2-Polyprenyl-6-methoxyphenol. 2-Polyprenyl-6-hydroxyphenol + S-Adenosyl-L-methionine <=> 2-Polyprenyl-6-methoxyphenol + S-Adenosyl-L-homocysteine (R08769, EC 2.1.1.222). Catalysed by 2-polyprenyl-6-hydroxyphenyl methylase / 3-demethylubiquinone-9 3-methyltransferase: ubiG (D558_2456).
6. 2-Polyprenyl-6-methoxyphenol => 2-Methoxy-6-all-trans-polyprenyl-1,4-benzoquinol. 2-Polyprenyl-6-methoxyphenol + Oxygen <=> 2-Methoxy-6-all-trans-polyprenyl-1,4-benzoquinol + H2O (R12658, EC 1.14.13.-). Catalysed by 2-octaprenyl-6-methoxyphenol hydroxylase: D558_0300.
7. 2-Methoxy-6-all-trans-polyprenyl-1,4-benzoquinol => 5-Methoxy-2-methyl-3-(all-trans-polyprenyl)benzene-1,4-diol. S-Adenosyl-L-methionine + 2-Methoxy-6-all-trans-polyprenyl-1,4-benzoquinol <=> S-Adenosyl-L-homocysteine + 5-Methoxy-2-methyl-3-(all-trans-polyprenyl)benzene-1,4-diol (R09737, EC 2.1.1.201). Catalysed by demethylmenaquinone methyltransferase / 2-methoxy-6-polyprenyl-1,4-benzoquinol methylase: D558_1851.
8. 5-Methoxy-2-methyl-3-(all-trans-polyprenyl)benzene-1,4-diol => 3-Demethylubiquinol. 5-Methoxy-2-methyl-3-(all-trans-polyprenyl)benzene-1,4-diol + Reduced acceptor + Oxygen <=> 3-Demethylubiquinol + Acceptor + H2O (R12067, EC 1.14.99.60). Catalysed by 3-demethoxyubiquinol 3-hydroxylase: D558_0479.
9. 3-Demethylubiquinol => Ubiquinol. S-Adenosyl-L-methionine + 3-Demethylubiquinol <=> S-Adenosyl-L-homocysteine + Ubiquinol (R12657, EC 2.1.1.64). Catalysed by 2-polyprenyl-6-hydroxyphenyl methylase / 3-demethylubiquinone-9 3-methyltransferase: ubiG.

## Reaction sequence 3
1. L-Glutamyl-tRNA(Glu) => (S)-4-Amino-5-oxopentanoate. Reaction R04109 (hemA), as in step 2 of reaction sequence 1.
2. (S)-4-Amino-5-oxopentanoate => 5-Aminolevulinate. Reaction R02272 (hemL), as in step 3 of reaction sequence 1.
3. 5-Aminolevulinate => Porphobilinogen. Reaction R00036 (D558_1452), as in step 4 of reaction sequence 1.
4. Porphobilinogen => Hydroxymethylbilane. Reaction R00084 (hemC), as in step 5 of reaction sequence 1.
5. Hydroxymethylbilane => Uroporphyrinogen III. Reaction R03165 (D558_3154), as in step 6 of reaction sequence 1.
6. Uroporphyrinogen III => Precorrin 2. 2 S-Adenosyl-L-methionine + Uroporphyrinogen III <=> 2 S-Adenosyl-L-homocysteine + Precorrin 2 (R03194, EC 2.1.1.107). Catalysed by uroporphyrin-III C-methyltransferase / precorrin-2 dehydrogenase / sirohydrochlorin ferrochelatase: cobA (D558_2999); uroporphyrin-III C-methyltransferase: D558_3155.
7. Precorrin 2 => Sirohydrochlorin. Precorrin 2 + NAD+ <=> Sirohydrochlorin + NADH + H+ (R03947, EC 1.3.1.76). Catalysed by uroporphyrin-III C-methyltransferase / precorrin-2 dehydrogenase / sirohydrochlorin ferrochelatase: cobA.
8. Sirohydrochlorin => Siroheme. Siroheme + 2 H+ <=> Fe2+ + Sirohydrochlorin (R02864, EC 4.99.1.4). Catalysed by uroporphyrin-III C-methyltransferase / precorrin-2 dehydrogenase / sirohydrochlorin ferrochelatase: cobA.

## Reaction sequence 4
1. UMP <=> UDP. ATP + UMP <=> ADP + UDP (R00158, EC 2.7.4.22). Catalysed by uridylate kinase: pyrH (D558_3470).
2. UDP <=> UTP. ATP + UDP <=> ADP + UTP (R00156, EC 2.7.4.6). Catalysed by nucleoside-diphosphate kinase: D558_0685.
3. UTP => CTP. ATP + UTP + Ammonia <=> ADP + Orthophosphate + CTP (R00571, EC 6.3.4.2). Catalysed by CTP synthase: pyrG (D558_2348). Alternatively: ATP + UTP + L-Glutamine + H2O <=> ADP + Orthophosphate + CTP + L-Glutamate (R00573, EC 6.3.4.2). Catalysed by CTP synthase: pyrG.
4. CTP <=> CDP. ATP + CDP <=> ADP + CTP (R00570, EC 2.7.4.6). Catalysed by nucleoside-diphosphate kinase: D558_0685.

## Reaction sequence 5
1. Pantothenate => D-4'-Phosphopantothenate. ATP + Pantothenate <=> ADP + D-4'-Phosphopantothenate (R03018, EC 2.7.1.33). Catalysed by type III pantothenate kinase: D558_1283.
2. D-4'-Phosphopantothenate => (R)-4'-Phosphopantothenoyl-L-cysteine. CTP + D-4'-Phosphopantothenate + L-Cysteine <=> CMP + Diphosphate + (R)-4'-Phosphopantothenoyl-L-cysteine (R04231, EC 6.3.2.5). Catalysed by phosphopantothenoylcysteine decarboxylase / phosphopantothenate---cysteine ligase: coaBC (D558_3242).
3. (R)-4'-Phosphopantothenoyl-L-cysteine => Pantetheine 4'-phosphate. (R)-4'-Phosphopantothenoyl-L-cysteine <=> Pantetheine 4'-phosphate + CO2 (R03269, EC 4.1.1.36). Catalysed by phosphopantothenoylcysteine decarboxylase / phosphopantothenate---cysteine ligase: coaBC.
4. Pantetheine 4'-phosphate => Dephospho-CoA. ATP + Pantetheine 4'-phosphate <=> Diphosphate + Dephospho-CoA (R03035, EC 2.7.7.3). Catalysed by pantetheine-phosphate adenylyltransferase: coaD (D558_0395).
5. Dephospho-CoA => CoA. ATP + Dephospho-CoA <=> ADP + CoA (R00130, EC 2.7.1.24). Catalysed by dephospho-CoA kinase: coaE (D558_1908).

## Reaction sequence 6
1. GTP => (8S)-3',8-Cyclo-7,8-dihydroguanosine 5'-triphosphate. GTP + S-Adenosyl-L-methionine + Reduced acceptor <=> (8S)-3',8-Cyclo-7,8-dihydroguanosine 5'-triphosphate + 5'-Deoxyadenosine + L-Methionine + Acceptor (R09394, EC 4.1.99.22). Catalysed by GTP 3',8-cyclase: D558_2860.
2. (8S)-3',8-Cyclo-7,8-dihydroguanosine 5'-triphosphate => Precursor Z. (8S)-3',8-Cyclo-7,8-dihydroguanosine 5'-triphosphate + H2O <=> Precursor Z + Diphosphate (R11372, EC 4.6.1.17). Catalysed by cyclic pyranopterin monophosphate synthase: moaC (D558_2866).
3. Precursor Z => Molybdopterin. Precursor Z + 2 Thiocarboxy-[sulfur-carrier protein] <=> Molybdopterin + 2 Sulfur-carrier protein (R09395, EC 2.8.1.12). Catalysed by molybdopterin synthase catalytic subunit: D558_2864.
4. Molybdopterin => Adenylated molybdopterin. ATP + Molybdopterin <=> Diphosphate + Adenylated molybdopterin (R09726, EC 2.7.7.75). Catalysed by molybdopterin adenylyltransferase: moaB (D558_2863); molybdopterin adenylyltransferase: D558_3035.
5. Adenylated molybdopterin => Molybdoenzyme molybdenum cofactor. Adenylated molybdopterin + Molybdate <=> Molybdoenzyme molybdenum cofactor + AMP + H2O (R09735, EC 2.10.1.1). Catalysed by molybdopterin molybdotransferase: D558_2862.

## Reaction sequence 7
1. IMP => N6-(1,2-Dicarboxyethyl)-AMP. GTP + IMP + L-Aspartate <=> GDP + Orthophosphate + N6-(1,2-Dicarboxyethyl)-AMP (R01135, EC 6.3.4.4). Catalysed by adenylosuccinate synthase: purA (D558_2166).
2. N6-(1,2-Dicarboxyethyl)-AMP => AMP. N6-(1,2-Dicarboxyethyl)-AMP <=> Fumarate + AMP (R01083, EC 4.3.2.2). Catalysed by adenylosuccinate lyase: purB (D558_2621).
3. AMP => ADP. ATP + AMP <=> 2 ADP (R00127, EC 2.7.4.3). Catalysed by adenylate kinase: adk (D558_2693).
4. ADP => ATP. ATP + NDP <=> ADP + Nucleoside triphosphate (R00331, EC 2.7.4.6). Catalysed by nucleoside-diphosphate kinase: D558_0685.

## Reaction sequence 8
1. Octanoyl-[acp] => [Lipoyl-carrier protein E2]-N6-octanoyl-L-lysine. Octanoyl-[acp] + Lipoyl-carrier protein E2 <=> [Lipoyl-carrier protein E2]-N6-octanoyl-L-lysine + Acyl-carrier protein (R12427, EC 2.3.1.181). Catalysed by lipoyl(octanoyl) transferase: lipB (D558_1273).
2. [Lipoyl-carrier protein E2]-N6-octanoyl-L-lysine => Enzyme N6-(dihydrolipoyl)lysine. [Lipoyl-carrier protein E2]-N6-octanoyl-L-lysine + [Fe-S] cluster scaffold protein carrying a [4Fe-4S]2+ cluster + 2 S-Adenosyl-L-methionine + 2 Reduced [2Fe-2S] ferredoxin + 8 H+ <=> Enzyme N6-(dihydrolipoyl)lysine + [Fe-S] cluster scaffold protein + 2 Hydrogen sulfide + 4 Fe2+ + 2 L-Methionine + 2 5'-Deoxyadenosine + 2 Oxidized [2Fe-2S] ferredoxin (R12423, EC 2.8.1.8). Catalysed by lipoyl synthase: lipA (D558_1272).
3. From the substrate of step 1: Octanoyl-[acp] => [Glycine cleavage system H]-N6-octanoyl-L-lysine. Octanoyl-[acp] + Glycine cleavage system H <=> [Glycine cleavage system H]-N6-octanoyl-L-lysine + Acyl-carrier protein (R12428, EC 2.3.1.181). Catalysed by lipoyl(octanoyl) transferase: lipB.
4. [Glycine cleavage system H]-N6-octanoyl-L-lysine => Dihydrolipoylprotein. [Glycine cleavage system H]-N6-octanoyl-L-lysine + [Fe-S] cluster scaffold protein carrying a [4Fe-4S]2+ cluster + 2 S-Adenosyl-L-methionine + 2 Reduced [2Fe-2S] ferredoxin + 8 H+ <=> Dihydrolipoylprotein + [Fe-S] cluster scaffold protein + 2 Hydrogen sulfide + 4 Fe2+ + 2 L-Methionine + 2 5'-Deoxyadenosine + 2 Oxidized [2Fe-2S] ferredoxin (R12424, EC 2.8.1.8). Catalysed by lipoyl synthase: lipA.

## Reaction sequence 9
1. L-Glutamate => gamma-L-Glutamyl-L-cysteine. ATP + L-Glutamate + L-Cysteine <=> ADP + Orthophosphate + gamma-L-Glutamyl-L-cysteine (R00894, EC 6.3.2.2). Catalysed by glutamate---cysteine ligase: gshA (D558_1775).
2. gamma-L-Glutamyl-L-cysteine => Glutathione. ATP + gamma-L-Glutamyl-L-cysteine + Glycine <=> ADP + Orthophosphate + Glutathione (R00497, EC 6.3.2.3). Catalysed by glutathione synthase: gshB (D558_3216).

## Reaction sequence 10 (genes listed for only part of it)
1. Malonyl-[acyl-carrier protein] => Malonyl-[acp] methyl ester. S-Adenosyl-L-methionine + Malonyl-[acyl-carrier protein] <=> S-Adenosyl-L-homocysteine + Malonyl-[acp] methyl ester (R09543, EC 2.1.1.197). Catalysed by malonyl-CoA O-methyltransferase: D558_1143.
2. Malonyl-[acp] methyl ester => 3-Ketoglutaryl-[acp] methyl ester. Malonyl-[acp] methyl ester + Malonyl-[acyl-carrier protein] <=> 3-Ketoglutaryl-[acp] methyl ester + CO2 + Acyl-carrier protein (R10115, EC 2.3.1.179). Catalysed by 3-oxoacyl-[acyl-carrier-protein] synthase II: fabF (D558_2290).
3. 3-Ketoglutaryl-[acp] methyl ester => 3-Hydroxyglutaryl-[acp] methyl ester. 3-Ketoglutaryl-[acp] methyl ester + NADPH + H+ <=> 3-Hydroxyglutaryl-[acp] methyl ester + NADP+ (R10116, EC 1.1.1.100). Catalysed by 3-oxoacyl-[acyl-carrier protein] reductase: D558_1156, D558_2820, D558_3809.
4. 3-Hydroxyglutaryl-[acp] methyl ester => Enoylglutaryl-[acp] methyl ester. 3-Hydroxyglutaryl-[acp] methyl ester <=> Enoylglutaryl-[acp] methyl ester + H2O (R10117, EC 4.2.1.59). Catalysed by 3-hydroxyacyl-[acyl-carrier-protein] dehydratase: fabZ (D558_3459).
5. Enoylglutaryl-[acp] methyl ester => Glutaryl-[acp] methyl ester. Enoylglutaryl-[acp] methyl ester + NADPH + H+ <=> Glutaryl-[acp] methyl ester + NADP+ (R10118, EC 1.3.1.10). Catalysed by enoyl-[acyl-carrier protein] reductase I: fabI (D558_2062), D558_3021.
6. Glutaryl-[acp] methyl ester => 3-Ketopimeloyl-[acp] methyl ester. Glutaryl-[acp] methyl ester + Malonyl-[acyl-carrier protein] <=> 3-Ketopimeloyl-[acp] methyl ester + CO2 + Acyl-carrier protein (R10119, EC 2.3.1.179). Catalysed by 3-oxoacyl-[acyl-carrier-protein] synthase II: fabF.
7. 3-Ketopimeloyl-[acp] methyl ester => 3-Hydroxypimeloyl-[acp] methyl ester. 3-Ketopimeloyl-[acp] methyl ester + NADPH + H+ <=> 3-Hydroxypimeloyl-[acp] methyl ester + NADP+ (R10120, EC 1.1.1.100). Catalysed by 3-oxoacyl-[acyl-carrier protein] reductase: D558_1156, D558_2820, D558_3809.
8. 3-Hydroxypimeloyl-[acp] methyl ester => Enoylpimeloyl-[acp] methyl ester. 3-Hydroxypimeloyl-[acp] methyl ester <=> Enoylpimeloyl-[acp] methyl ester + H2O (R10121, EC 4.2.1.59). Catalysed by 3-hydroxyacyl-[acyl-carrier-protein] dehydratase: fabZ.
9. Enoylpimeloyl-[acp] methyl ester => Pimeloyl-[acyl-carrier protein] methyl ester. Enoylpimeloyl-[acp] methyl ester + NADPH + H+ <=> Pimeloyl-[acyl-carrier protein] methyl ester + NADP+ (R10122, EC 1.3.1.10). Catalysed by enoyl-[acyl-carrier protein] reductase I: fabI, D558_3021.
10. Pimeloyl-[acyl-carrier protein] methyl ester => Pimeloyl-[acyl-carrier protein]. Reaction R09725.

## Reaction sequence 11 (genes listed for only part of it)
1. GTP => 2,5-Diamino-6-(5-phospho-D-ribosylamino)pyrimidin-4(3H)-one. GTP + 4 H2O <=> Formate + 2,5-Diamino-6-(5-phospho-D-ribosylamino)pyrimidin-4(3H)-one + 2 Orthophosphate (R00425, EC 3.5.4.25). Catalysed by 3,4-dihydroxy 2-butanone 4-phosphate synthase / GTP cyclohydrolase II: D558_0381.
2. 2,5-Diamino-6-(5-phospho-D-ribosylamino)pyrimidin-4(3H)-one => 5-Amino-6-(5'-phosphoribosylamino)uracil. 2,5-Diamino-6-(5-phospho-D-ribosylamino)pyrimidin-4(3H)-one + H2O <=> 5-Amino-6-(5'-phosphoribosylamino)uracil + Ammonia (R03459, EC 3.5.4.26). Catalysed by diaminohydroxyphosphoribosylaminopyrimidine deaminase / 5-amino-6-(5-phosphoribosylamino)uracil reductase: ribD (D558_2027).
3. 5-Amino-6-(5'-phosphoribosylamino)uracil => 5-Amino-6-(5'-phospho-D-ribitylamino)uracil. 5-Amino-6-(5'-phospho-D-ribitylamino)uracil + NADP+ <=> 5-Amino-6-(5'-phosphoribosylamino)uracil + NADPH + H+ (R03458, EC 1.1.1.193). Catalysed by diaminohydroxyphosphoribosylaminopyrimidine deaminase / 5-amino-6-(5-phosphoribosylamino)uracil reductase: ribD.
4. 5-Amino-6-(5'-phospho-D-ribitylamino)uracil => 5-Amino-6-(1-D-ribitylamino)uracil. Reaction R07280.
5. New starting compound: D-Ribulose 5-phosphate => L-3,4-Dihydroxybutan-2-one 4-phosphate. D-Ribulose 5-phosphate <=> L-3,4-Dihydroxybutan-2-one 4-phosphate + Formate (R07281, EC 4.1.99.12). Catalysed by 3,4-dihydroxy 2-butanone 4-phosphate synthase: D558_1344; 3,4-dihydroxy 2-butanone 4-phosphate synthase / GTP cyclohydrolase II: D558_0381.
6. 5-Amino-6-(1-D-ribitylamino)uracil + L-3,4-Dihydroxybutan-2-one 4-phosphate => 6,7-Dimethyl-8-(D-ribityl)lumazine. 5-Amino-6-(1-D-ribitylamino)uracil + L-3,4-Dihydroxybutan-2-one 4-phosphate <=> 6,7-Dimethyl-8-(D-ribityl)lumazine + 2 H2O + Orthophosphate (R04457, EC 2.5.1.78). Catalysed by 6,7-dimethyl-8-ribityllumazine synthase: ribH (D558_0380).
7. 6,7-Dimethyl-8-(D-ribityl)lumazine => Riboflavin. 2 6,7-Dimethyl-8-(D-ribityl)lumazine <=> Riboflavin + 5-Amino-6-(1-D-ribitylamino)uracil (R00066, EC 2.5.1.9). Catalysed by riboflavin synthase: ribE (D558_2028).
8. Riboflavin => FMN. ATP + Riboflavin <=> ADP + FMN (R00549, EC 2.7.1.26). Catalysed by riboflavin kinase / FMN adenylyltransferase: ribF (D558_3245).
9. FMN => FAD. ATP + FMN <=> Diphosphate + FAD (R00161, EC 2.7.7.2). Catalysed by riboflavin kinase / FMN adenylyltransferase: ribF.

## Reaction sequence 12 (genes listed for only part of it)
1. GTP => 2,5-Diamino-6-(5-phospho-D-ribosylamino)pyrimidin-4(3H)-one. Reaction R00425 (D558_0381), as in step 1 of reaction sequence 11.
2. 2,5-Diamino-6-(5-phospho-D-ribosylamino)pyrimidin-4(3H)-one => Dihydroneopterin phosphate. Reaction R11072.
3. Dihydroneopterin phosphate => 7,8-Dihydroneopterin. Reaction R04621.
4. 7,8-Dihydroneopterin => 6-(Hydroxymethyl)-7,8-dihydropterin. 7,8-Dihydroneopterin <=> Glycolaldehyde + 6-(Hydroxymethyl)-7,8-dihydropterin (R03504, EC 4.1.2.25). Catalysed by 7,8-dihydroneopterin aldolase/epimerase/oxygenase: folB (D558_1729).
5. 6-(Hydroxymethyl)-7,8-dihydropterin => 6-Hydroxymethyl-7,8-dihydropterin diphosphate. ATP + 6-(Hydroxymethyl)-7,8-dihydropterin <=> AMP + 6-Hydroxymethyl-7,8-dihydropterin diphosphate (R03503, EC 2.7.6.3). Catalysed by 2-amino-4-hydroxy-6-hydroxymethyldihydropteridine diphosphokinase: folK (D558_0999).
6. From the product of step 4: 6-(Hydroxymethyl)-7,8-dihydropterin => Dihydropteroate. 6-(Hydroxymethyl)-7,8-dihydropterin + 4-Aminobenzoate <=> Dihydropteroate + H2O (R03066, EC 2.5.1.15). Catalysed by dihydropteroate synthase: folP (D558_3110).
7. From the product of step 5: 6-Hydroxymethyl-7,8-dihydropterin diphosphate => Dihydropteroate. 6-Hydroxymethyl-7,8-dihydropterin diphosphate + 4-Aminobenzoate <=> Diphosphate + Dihydropteroate (R03067, EC 2.5.1.15). Catalysed by dihydropteroate synthase: folP.
8. Dihydropteroate => Dihydrofolate. ATP + Dihydropteroate + L-Glutamate <=> ADP + Orthophosphate + Dihydrofolate (R02237, EC 6.3.2.12, 6.3.2.17). Catalysed by dihydrofolate synthase / folylpolyglutamate synthase: folC (D558_3481).
9. Dihydrofolate <=> Tetrahydrofolate. Tetrahydrofolate + NAD+ <=> Dihydrofolate + NADH + H+ (R00936, EC 1.5.1.3). Catalysed by dihydrofolate reductase: dhfrIII (D558_0482). Alternatively: Tetrahydrofolate + NADP+ <=> Dihydrofolate + NADPH + H+ (R00939, EC 1.5.1.3). Catalysed by dihydrofolate reductase: dhfrIII.

## Reaction sequence 13
1. L-Glutamine => Carbamoyl phosphate. 2 ATP + L-Glutamine + HCO3- + H2O <=> 2 ADP + Orthophosphate + L-Glutamate + Carbamoyl phosphate (R00575, EC 6.3.5.5). Catalysed by carbamoyl-phosphate synthase large subunit: carB (D558_3091); carbamoyl-phosphate synthase small subunit: carA (D558_3090).
2. Carbamoyl phosphate => N-Carbamoyl-L-aspartate. Carbamoyl phosphate + L-Aspartate <=> Orthophosphate + N-Carbamoyl-L-aspartate (R01397, EC 2.1.3.2). Catalysed by aspartate carbamoyltransferase catalytic subunit: pyrB (D558_3134).
3. N-Carbamoyl-L-aspartate => (S)-Dihydroorotate. (S)-Dihydroorotate + H2O <=> N-Carbamoyl-L-aspartate (R01993, EC 3.5.2.3). Catalysed by dihydroorotase: D558_1953, pyrC (D558_2137).
4. (S)-Dihydroorotate => Orotate. (S)-Dihydroorotate + Quinone <=> Orotate + Hydroquinone (R01868, EC 1.3.5.2). Catalysed by dihydroorotate dehydrogenase: pyrD (D558_0270).
5. Orotate + 5-Phospho-alpha-D-ribose 1-diphosphate => Orotidine 5'-phosphate. Orotidine 5'-phosphate + Diphosphate <=> Orotate + 5-Phospho-alpha-D-ribose 1-diphosphate (R01870, EC 2.4.2.10). Catalysed by orotate phosphoribosyltransferase: pyrE (D558_1789).
6. Orotidine 5'-phosphate => UMP. Orotidine 5'-phosphate <=> UMP + CO2 (R00965, EC 4.1.1.23). Catalysed by orotidine-5'-phosphate decarboxylase: pyrF (D558_0375).

## Reaction sequence 14 (genes listed for only part of it)
1. L-Tryptophan => L-Formylkynurenine. L-Tryptophan + Oxygen <=> L-Formylkynurenine (R00678, EC 1.13.11.11). Catalysed by tryptophan 2,3-dioxygenase: kynA (D558_2898).
2. L-Formylkynurenine => L-Kynurenine. L-Formylkynurenine + H2O <=> Formate + L-Kynurenine (R01959, EC 3.5.1.9). Catalysed by arylformamidase: kynB (D558_2899).
3. L-Kynurenine => 3-Hydroxy-L-kynurenine. Reaction R01960.
4. 3-Hydroxy-L-kynurenine => 3-Hydroxyanthranilate. 3-Hydroxy-L-kynurenine + H2O <=> 3-Hydroxyanthranilate + L-Alanine (R02668, EC 3.7.1.3). Catalysed by kynureninase: kynU (D558_1174).
5. 3-Hydroxyanthranilate => 2-Amino-3-carboxymuconate semialdehyde. Reaction R02665.
6. 2-Amino-3-carboxymuconate semialdehyde => Quinolinate. Quinolinate + H2O <=> 2-Amino-3-carboxymuconate semialdehyde (R04293). Non-enzymatic.
7. Quinolinate => Nicotinate D-ribonucleotide. Nicotinate D-ribonucleotide + Diphosphate + CO2 <=> Quinolinate + 5-Phospho-alpha-D-ribose 1-diphosphate (R03348, EC 2.4.2.19). Catalysed by nicotinate-nucleotide pyrophosphorylase (carboxylating): nadC (D558_2057).
8. Nicotinate D-ribonucleotide => Deamino-NAD+. ATP + Nicotinate D-ribonucleotide <=> Diphosphate + Deamino-NAD+ (R03005, EC 2.7.7.18). Catalysed by nicotinate-nucleotide adenylyltransferase: D558_0032.
9. Deamino-NAD+ => NAD+. ATP + Deamino-NAD+ + L-Glutamine + H2O <=> AMP + Diphosphate + NAD+ + L-Glutamate (R00257, EC 6.3.5.1). Catalysed by NAD+ synthase (glutamine-hydrolysing): nadE (D558_0166).

## Reaction sequence 15 (genes listed for only part of it)
1. Sulfur-carrier protein => Adenylyl-[sulfur-carrier protein]. Reaction R07459.
2. Adenylyl-[sulfur-carrier protein] => Thiocarboxy-[sulfur-carrier protein]. Reaction R07461.
3. New starting compound: L-Tyrosine => Iminoglycine. Reaction R10246.
4. 1-Deoxy-D-xylulose 5-phosphate + Iminoglycine + Thiocarboxy-[sulfur-carrier protein] => 2-[(2R,5Z)-2-Carboxy-4-methylthiazol-5(2H)-ylidene]ethyl phosphate. 1-Deoxy-D-xylulose 5-phosphate + Iminoglycine + Thiocarboxy-[sulfur-carrier protein] <=> 2-[(2R,5Z)-2-Carboxy-4-methylthiazol-5(2H)-ylidene]ethyl phosphate + Sulfur-carrier protein + 2 H2O (R10247, EC 2.8.1.10). Catalysed by thiazole synthase: thiG (D558_1878).
5. 2-[(2R,5Z)-2-Carboxy-4-methylthiazol-5(2H)-ylidene]ethyl phosphate => 2-(2-Carboxy-4-methylthiazol-5-yl)ethyl phosphate. Reaction R09977.
6. New starting compound: Aminoimidazole ribotide => 4-Amino-2-methyl-5-(phosphooxymethyl)pyrimidine. Aminoimidazole ribotide + S-Adenosyl-L-methionine <=> 4-Amino-2-methyl-5-(phosphooxymethyl)pyrimidine + 5'-Deoxyadenosine + L-Methionine + Formate + CO (R03472, EC 4.1.99.17). Catalysed by phosphomethylpyrimidine synthase: thiC (D558_1126).
7. 4-Amino-2-methyl-5-(phosphooxymethyl)pyrimidine => 4-Amino-5-hydroxymethyl-2-methylpyrimidine diphosphate. ATP + 4-Amino-2-methyl-5-(phosphooxymethyl)pyrimidine <=> ADP + 4-Amino-5-hydroxymethyl-2-methylpyrimidine diphosphate (R04509, EC 2.7.4.7). Catalysed by hydroxymethylpyrimidine/phosphomethylpyrimidine kinase: thiD (D558_1877), D558_1948.
8. 4-Amino-5-hydroxymethyl-2-methylpyrimidine diphosphate + 2-(2-Carboxy-4-methylthiazol-5-yl)ethyl phosphate => Thiamin monophosphate. 4-Amino-5-hydroxymethyl-2-methylpyrimidine diphosphate + 2-(2-Carboxy-4-methylthiazol-5-yl)ethyl phosphate <=> Thiamin monophosphate + Diphosphate + CO2 (R10712, EC 2.5.1.3). Catalysed by thiamine-phosphate pyrophosphorylase: D558_1947.
9. Thiamin monophosphate => Thiamin diphosphate. ATP + Thiamin monophosphate <=> ADP + Thiamin diphosphate (R00617, EC 2.7.4.16). Catalysed by thiamine-monophosphate kinase: thiL (D558_0378).

## Reaction sequence 16 (genes listed for only part of it)
1. L-Aspartate => Iminoaspartate. L-Aspartate + NAD+ <=> Iminoaspartate + NADH + H+ (R07410, EC 1.4.1.21). Catalysed by aspartate dehydrogenase: D558_2961. Alternatively: L-Aspartate + NADP+ <=> Iminoaspartate + NADPH + H+ (R07407, EC 1.4.1.21). Catalysed by aspartate dehydrogenase: D558_2961.
2. Iminoaspartate => Quinolinate. Reaction R04292.
3. Quinolinate => Nicotinate D-ribonucleotide. Reaction R03348 (nadC), as in step 7 of reaction sequence 14.
4. Nicotinate D-ribonucleotide => Deamino-NAD+. Reaction R03005 (D558_0032), as in step 8 of reaction sequence 14.
5. Deamino-NAD+ => NAD+. Reaction R00257 (nadE), as in step 9 of reaction sequence 14.

## Reaction sequence 17 (genes listed for only part of it)
1. D-Erythrose 4-phosphate <=> 4-Phospho-D-erythronate. Reaction R01825.
2. 4-Phospho-D-erythronate <=> 2-Oxo-3-hydroxy-4-phosphobutanoate. Reaction R04210.
3. 2-Oxo-3-hydroxy-4-phosphobutanoate <=> O-Phospho-4-hydroxy-L-threonine. O-Phospho-4-hydroxy-L-threonine + 2-Oxoglutarate <=> 2-Oxo-3-hydroxy-4-phosphobutanoate + L-Glutamate (R05085, EC 2.6.1.52). Catalysed by phosphoserine aminotransferase: serC (D558_2460).
4. O-Phospho-4-hydroxy-L-threonine => 2-Amino-3-oxo-4-phosphonooxybutyrate. O-Phospho-4-hydroxy-L-threonine + NAD+ <=> 2-Amino-3-oxo-4-phosphonooxybutyrate + NADH + H+ (R05681, EC 1.1.1.262). Catalysed by 4-hydroxythreonine-4-phosphate dehydrogenase: D558_1624, pdxA (D558_2584).
5. 2-Amino-3-oxo-4-phosphonooxybutyrate => 3-Amino-2-oxopropyl phosphate. 2-Amino-3-oxo-4-phosphonooxybutyrate <=> 3-Amino-2-oxopropyl phosphate + CO2 (R07406, EC 1.1.1.262). Catalysed by 4-hydroxythreonine-4-phosphate dehydrogenase: D558_1624, pdxA.
6. 3-Amino-2-oxopropyl phosphate => Pyridoxine phosphate. 3-Amino-2-oxopropyl phosphate + 1-Deoxy-D-xylulose 5-phosphate <=> Pyridoxine phosphate + Orthophosphate + 2 H2O (R05838, EC 2.6.99.2). Catalysed by pyridoxine 5-phosphate synthase: pdxJ (D558_2943).
7. Pyridoxine phosphate => Pyridoxal phosphate. Pyridoxine phosphate + Oxygen <=> Hydrogen peroxide + Pyridoxal phosphate (R00278, EC 1.4.3.5). Catalysed by pyridoxamine 5'-phosphate oxidase: pdxH (D558_0980).

## Reaction sequence 18 (genes listed for only part of it)
1. L-Valine <=> 3-Methyl-2-oxobutanoic acid. L-Valine + 2-Oxoglutarate <=> 3-Methyl-2-oxobutanoic acid + L-Glutamate (R01214, EC 2.6.1.42). Catalysed by branched-chain amino acid aminotransferase: ilvE (D558_0881), D558_2247.
2. 3-Methyl-2-oxobutanoic acid => 2-Dehydropantoate. 5,10-Methylenetetrahydrofolate + 3-Methyl-2-oxobutanoic acid + H2O <=> Tetrahydrofolate + 2-Dehydropantoate (R01226, EC 2.1.2.11). Catalysed by 3-methyl-2-oxobutanoate hydroxymethyltransferase: panB (D558_1671).
3. 2-Dehydropantoate => (R)-Pantoate. Reaction R02472.
4. New starting compound: L-Aspartate => beta-Alanine. L-Aspartate <=> beta-Alanine + CO2 (R00489, EC 4.1.1.11). Catalysed by aspartate 1-decarboxylase: panD (D558_0708).
5. (R)-Pantoate + beta-Alanine => Pantothenate. ATP + (R)-Pantoate + beta-Alanine <=> AMP + Diphosphate + Pantothenate (R02473, EC 6.3.2.1). Catalysed by pantoate--beta-alanine ligase: panC (D558_1904).

## Reaction sequence 19 (genes listed for only part of it)
1. Tetrahydrofolate => 5,10-Methylenetetrahydrofolate. 5,10-Methylenetetrahydrofolate + Glycine + H2O <=> Tetrahydrofolate + L-Serine (R00945, EC 2.1.2.1). Catalysed by glycine hydroxymethyltransferase: D558_2023.
2. 5,10-Methylenetetrahydrofolate <=> 5,10-Methenyltetrahydrofolate. 5,10-Methylenetetrahydrofolate + NADP+ <=> 5,10-Methenyltetrahydrofolate + NADPH (R01220, EC 1.5.1.5). Catalysed by methylenetetrahydrofolate dehydrogenase (NADP+) / methenyltetrahydrofolate cyclohydrolase: D558_3312.
3. 5,10-Methenyltetrahydrofolate <=> 10-Formyltetrahydrofolate. 5,10-Methenyltetrahydrofolate + H2O <=> 10-Formyltetrahydrofolate + H+ (R01655, EC 3.5.4.9). Catalysed by methylenetetrahydrofolate dehydrogenase (NADP+) / methenyltetrahydrofolate cyclohydrolase: D558_3312.
4. 10-Formyltetrahydrofolate => Tetrahydrofolate. Reaction R00943.

## Further reactions
* Demethylmenaquinol => Menaquinol. Demethylmenaquinol + S-Adenosyl-L-methionine <=> Menaquinol + S-Adenosyl-L-homocysteine (R09736, EC 2.1.1.163). Catalysed by demethylmenaquinone methyltransferase / 2-methoxy-6-polyprenyl-1,4-benzoquinol methylase: D558_1851.
* Cob(II)yrinate a,c diamide => Adenosyl cobyrinate a,c diamide. 2 ATP + 2 Cob(II)yrinate a,c diamide + [Reduced NADPH---hemoprotein reductase] <=> 2 Triphosphate + 2 Adenosyl cobyrinate a,c diamide + [Oxidized NADPH---hemoprotein reductase] (R12184, EC 2.5.1.17). Catalysed by cob(I)alamin adenosyltransferase: D558_1271.
* Coproporphyrin III => Fe-coproporphyrin III. Fe-coproporphyrin III + 2 H+ <=> Coproporphyrin III + Fe2+ (R11329, EC 4.99.1.9). Catalysed by protoporphyrin/coproporphyrin ferrochelatase: hemH.
* D-Glucose 1-phosphate => UDP-glucose. UTP + D-Glucose 1-phosphate <=> Diphosphate + UDP-glucose (R00289, EC 2.7.7.9). Catalysed by UTP--glucose-1-phosphate uridylyltransferase: galU (D558_0290).
* UDP-glucose => UDP-glucuronate. UDP-glucose + H2O + 2 NAD+ <=> UDP-glucuronate + 2 NADH + 2 H+ (R00286, EC 1.1.1.22). Catalysed by UDPglucose 6-dehydrogenase: D558_1612.
* Dethiobiotin => Biotin. Dethiobiotin + Sulfur donor + 2 S-Adenosyl-L-methionine + 2 e- + 2 H+ <=> Biotin + 2 L-Methionine + 2 5'-Deoxyadenosine (R01078, EC 2.8.1.6). Catalysed by biotin synthase: bioB (D558_2975).
* 3-Aminopropanal => beta-Alanine. 3-Aminopropanal + NAD+ + H2O <=> beta-Alanine + NADH + H+ (R00904, EC 1.2.1.3). Catalysed by aldehyde dehydrogenase (NAD+): D558_1335, D558_3789.
* Chorismate => 4-Amino-4-deoxychorismate. Chorismate + L-Glutamine <=> 4-Amino-4-deoxychorismate + L-Glutamate (R01716, EC 2.6.1.85). Catalysed by para-aminobenzoate synthetase component I: pabB (D558_0972).
* 4-Amino-4-deoxychorismate => 4-Aminobenzoate. 4-Amino-4-deoxychorismate <=> 4-Aminobenzoate + Pyruvate (R05553, EC 4.1.3.38). Catalysed by 4-amino-4-deoxychorismate lyase: D558_0973.
* Heme => Heme O. Heme + H2O + trans,trans-Farnesyl diphosphate <=> Heme O + Diphosphate (R07411, EC 2.5.1.141). Catalysed by heme o synthase: cyoE (D558_1605).
* Heme O => Heme A. Heme O + H2O + 2 Acceptor <=> Heme A + 2 Reduced acceptor (R07412, EC 1.17.99.9). Catalysed by heme a synthase: D558_1604.
* GTP => 7,8-Dihydroneopterin 3'-triphosphate. GTP + H2O <=> 7,8-Dihydroneopterin 3'-triphosphate + Formate (R00424, EC 3.5.4.16). Catalysed by GTP cyclohydrolase IB: folE2 (D558_2576).
* 7,8-Dihydroneopterin 3'-triphosphate => 6-Pyruvoyltetrahydropterin. 7,8-Dihydroneopterin 3'-triphosphate <=> 6-Pyruvoyltetrahydropterin + Triphosphate (R04286, EC 4.2.3.12). Catalysed by 6-pyruvoyltetrahydropterin/6-carboxytetrahydropterin synthase: queD (D558_3740).
* 4-Methyl-5-(2-phosphooxyethyl)thiazole + 4-Amino-5-hydroxymethyl-2-methylpyrimidine diphosphate => Thiamin monophosphate. 4-Amino-5-hydroxymethyl-2-methylpyrimidine diphosphate + 4-Methyl-5-(2-phosphooxyethyl)thiazole <=> Diphosphate + Thiamin monophosphate (R03223, EC 2.5.1.3). Catalysed by thiamine-phosphate pyrophosphorylase: D558_1947.
* NAD+ => NADP+. ATP + NAD+ <=> ADP + NADP+ (R00104, EC 2.7.1.23). Catalysed by NAD+ kinase: D558_0232.
* Dihydrofolate <=> Folate. Dihydrofolate + NAD+ <=> Folate + NADH + H+ (R02235, EC 1.5.1.3). Catalysed by dihydrofolate reductase: dhfrIII.
* Folate => Tetrahydrofolate. Tetrahydrofolate + 2 NAD+ <=> Folate + 2 NADH + 2 H+ (R00937, EC 1.5.1.3). Catalysed by dihydrofolate reductase: dhfrIII.
* Tetrahydrofolate <=> THF-L-glutamate. ATP + Tetrahydrofolate + L-Glutamate <=> ADP + Orthophosphate + THF-L-glutamate (R00942, EC 6.3.2.17). Catalysed by dihydrofolate synthase / folylpolyglutamate synthase: folC.
* Folate => Tetrahydrofolate. Tetrahydrofolate + 2 NADP+ <=> Folate + 2 NADPH + 2 H+ (R00940, EC 1.5.1.3). Catalysed by dihydrofolate reductase: dhfrIII.
* Dihydrofolate <=> Folate. Dihydrofolate + NADP+ <=> Folate + NADPH + H+ (R02236, EC 1.5.1.3). Catalysed by dihydrofolate reductase: dhfrIII.
* 4-Amino-5-hydroxymethyl-2-methylpyrimidine => 4-Amino-2-methyl-5-(phosphooxymethyl)pyrimidine. ATP + 4-Amino-5-hydroxymethyl-2-methylpyrimidine <=> ADP + 4-Amino-2-methyl-5-(phosphooxymethyl)pyrimidine (R03471, EC 2.7.1.49). Catalysed by hydroxymethylpyrimidine/phosphomethylpyrimidine kinase: thiD, D558_1948.
* Enzyme N6-(dihydrolipoyl)lysine <=> Enzyme N6-(lipoyl)lysine. Enzyme N6-(dihydrolipoyl)lysine + NAD+ <=> Enzyme N6-(lipoyl)lysine + NADH + H+ (R07618, EC 1.8.1.4). Catalysed by dihydrolipoyl dehydrogenase: D558_2399, D558_3305, D558_3667.
* L-Methionine => S-Adenosyl-L-methionine. Orthophosphate + Diphosphate + S-Adenosyl-L-methionine <=> ATP + L-Methionine + H2O (R00177, EC 2.5.1.6). Catalysed by S-adenosylmethionine synthetase: metK (D558_1251).
* Nicotinate => Nicotinate D-ribonucleotide. Nicotinate D-ribonucleotide + Diphosphate + ADP + Orthophosphate <=> Nicotinate + 5-Phospho-alpha-D-ribose 1-diphosphate + ATP + H2O + H+ (R01724, EC 6.3.4.21). Catalysed by nicotinate phosphoribosyltransferase: pncB (D558_2261).
* Cob(I)alamin => Cobamide coenzyme. ATP + Cob(I)alamin <=> Triphosphate + Cobamide coenzyme (R01492, EC 2.5.1.17). Catalysed by cob(I)alamin adenosyltransferase: D558_1271.
* 3-(4-Hydroxyphenyl)pyruvate => Homogentisate. 3-(4-Hydroxyphenyl)pyruvate + Oxygen <=> Homogentisate + CO2 (R02521, EC 1.13.11.27). Catalysed by 4-hydroxyphenylpyruvate dioxygenase: hppD (D558_2125).
* L-Cysteine => [Enzyme]-S-sulfanylcysteine. [Enzyme]-cysteine + L-Cysteine <=> [Enzyme]-S-sulfanylcysteine + L-Alanine (R07460, EC 2.8.1.7). Catalysed by cysteine desulfurase: iscS (D558_3912).
* Octanoic acid => [Lipoyl-carrier protein E2]-N6-octanoyl-L-lysine. ATP + Octanoic acid + Lipoyl-carrier protein E2 <=> [Lipoyl-carrier protein E2]-N6-octanoyl-L-lysine + AMP + Diphosphate (R12429, EC 6.3.1.20). Catalysed by lipoate---protein ligase: D558_3416.
* 7,8-Dihydrobiopterin => Tetrahydrobiopterin. Tetrahydrobiopterin + NADP+ <=> 7,8-Dihydrobiopterin + NADPH + H+ (R11765, EC 1.5.1.3). Catalysed by dihydrofolate reductase: dhfrIII.
* THF-polyglutamate <=> THF-polyglutamate. ATP + THF-polyglutamate(n) + L-Glutamate <=> ADP + Orthophosphate + THF-polyglutamate(n+1) (R04241, EC 6.3.2.17). Catalysed by dihydrofolate synthase / folylpolyglutamate synthase: folC.

This pathway is Biosynthesis of cofactors - Bordetella holmesii 44057.
KEGG pathway bhm01240
Class: Pathway map

## Modules complete in this genome
* Adenine ribonucleotide biosynthesis, IMP => ADP,ATP (M00049)
* Pyrimidine ribonucleotide biosynthesis, UMP => UDP/UTP,CDP/CTP (M00052)
* Ubiquinone biosynthesis, prokaryotes, chorismate (+ polyprenyl-PP) => ubiquinol (M00117)
* Glutathione biosynthesis, glutamate => glutathione (M00118)
* Coenzyme A biosynthesis, pantothenate => CoA (M00120)
* Heme biosynthesis, plants and bacteria, glutamate => heme (M00121)
* Siroheme biosynthesis, glutamyl-tRNA => siroheme (M00846)
* Lipoic acid biosynthesis, plants and bacteria, octanoyl-ACP => dihydrolipoyl-E2/H (M00881)
* Molybdenum cofactor biosynthesis, GTP => molybdenum cofactor (M00880)
